C4 photosynthetic carbon assimilation cycle, NADP-ME type in an organism or community that the file does not name
Subsystem of Core_model_1_0_0_alpha (Toepfer-Lab/C3-C4_spectrum), a genome-scale metabolic model of an organism or community that the file does not name. It holds 5 reactions.

1. MALIC-NADP-RXN:Malate dehydrogenase (oxaloacetate decarboxylating) (NADP+) (MALIC_NADP_RXN_c), EC 1.1.1.40
   L-Malate + NADP => NADPH + CARBON-DIOXIDE + Pyruvate  (cytoplasm)

2. PYRUVATEORTHOPHOSPHATE-DIKINASE-RXN:Pyruvate,phosphate dikinase (PYRUVATEORTHOPHOSPHATE_DIKINASE_RXN_c), EC 2.7.9.1
   Pi + ATP + Pyruvate => H+ + PPi + AMP + PHOSPHO-ENOL-PYRUVATE  (cytoplasm)

3. PEPCARBOX-RXN:Phosphoenolpyruvate carboxylase (PEPCARBOX_RXN_c), EC 4.1.1.31
   H2CO3 + PHOSPHO-ENOL-PYRUVATE => Pi + OXALACETIC_ACID  (cytoplasm)

4. MALIC-NADP-RXN:Malate dehydrogenase (oxaloacetate decarboxylating) (NADP+) (MALIC_NADP_RXN_p), EC 1.1.1.40
   L-Malate + NADP => Pyruvate + CARBON-DIOXIDE + NADPH  (plastid)

5. PYRUVATEORTHOPHOSPHATE-DIKINASE-RXN:Pyruvate,phosphate dikinase (PYRUVATEORTHOPHOSPHATE_DIKINASE_RXN_p), EC 2.7.9.1
   Pi + Pyruvate + ATP => PHOSPHO-ENOL-PYRUVATE + PPi + H+ + AMP  (plastid)